AGORA 1.03 Enterobacter asburiae LF7a: genome-scale metabolic model of Enterobacter asburiae LF7a
AGORA reconstructs the metabolism of human gut microbes semi-automatically (Magnusdottir et al. 2017, PMID 27893703).

The model has 1812 reactions, 1423 metabolites and 1340 genes. Metabolites by compartment: cytosol 1233, extracellular space 190.

Subsystems (reactions, genes):
- Transport, extracellular: 238, 280
- Exchange/demand reaction: 198, 106
- Glycerophospholipid metabolism: 192, 27
- Fatty acid synthesis: 140, 14
- Nucleotide interconversion: 85, 50
- Arginine and proline metabolism: 44, 56
- Glycolysis/gluconeogenesis: 37, 58
- Cell wall biosynthesis: 36, 23
- Methionine and cysteine metabolism: 31, 33
- Valine, leucine, and isoleucine metabolism: 30, 28
- Folate metabolism: 30, 25
- Lipopolysaccharide biosynthesis: 30, 19
- Pentose phosphate pathway: 28, 35
- Ubiquinone and other terpenoid-quinone biosynthesis: 27, 27
- Citric acid cycle: 27, 43
- Pyruvate metabolism: 27, 44
- Pyrimidine synthesis: 25, 21
- Pentose and glucuronate interconversions: 24, 24
- Starch and sucrose metabolism: 24, 22
- Glycine, serine, alanine, and threonine metabolism: 23, 38
- Reactions with no subsystem: 23, 61
- NAD metabolism: 21, 18
- Fructose and mannose metabolism: 19, 22
- Biotin metabolism: 18, 12
- Peptide metabolism: 18, 9
- Histidine metabolism: 18, 20
- Vitamin B12 metabolism: 17, 10
- Aminosugar metabolism: 17, 17
- Pyrimidine catabolism: 17, 12
- Tyrosine metabolism: 16, 19
- Vitamin B2 metabolism: 16, 16
- Phenylalanine metabolism: 15, 28
- Vitamin B6 metabolism: 14, 20
- Terpenoid backbone biosynthesis: 14, 8
- CoA synthesis: 13, 12
- Propanoate metabolism: 13, 19
- Tryptophan metabolism: 13, 11
- Purine synthesis: 13, 13
- Alanine and aspartate metabolism: 13, 24
- Purine catabolism: 11, 12
- Lysine metabolism: 10, 10
- Glutamate metabolism: 10, 13
- Fatty acid oxidation: 10, 8
- Thiamine metabolism: 10, 9
- Glyoxylate and dicarboxylate metabolism: 10, 23
- Glutathione metabolism: 9, 18
- Sulfur metabolism: 9, 16
- Heme synthesis: 9, 8
- Galactose metabolism: 9, 11
- Inositol phosphate metabolism: 8, 6
- Urea cycle: 8, 11
- Ascorbate and aldarate metabolism: 7, 8
- Butanoate metabolism: 6, 5
- Plant polysaccharide degradation: 6, 3
- Nitrogen metabolism: 6, 10
- Unassigned: 6, 8
- Benzoate degradation: 5, 5
- Cholesterol metabolism: 5, 4
- beta-Alanine metabolism: 4, 7
- Nucleotide salvage pathway: 4, 5
- Others: 4, 11
- Methane metabolism: 3, 2
- Oxidative phosphorylation: 3, 6
- Tetrahydrobiopterin metabolism: 3, 2
- Miscellaneous: 3, 5
- Naphthalene degradation: 3, 1
- ROS detoxification: 3, 6
- Polycyclic aromatic hydrocarbon degradation: 2, 1
- Aminobenzoate degradation: 2, 2
- Biosynthesis of siderophore group nonribosomal peptides: 2, 3
- Nucleotide sugar metabolism: 2, 3
- tRNA Charging: 2, 2
- Squalene and cholesterol synthesis: 2, 2
- CoA catabolism: 2, 2
- Vitamin A metabolism: 2, 9
- Selenoamino acid metabolism: 2, 2
- Phosphonate and phosphinate metabolism: 1, 1
- O-Glycan degradation: 1, 2
- Aminophosphonate metabolism: 1, 1
- Lipoate metabolism: 1, 2
- Carbon fixation in photosynthetic organisms: 1, 1
- Bile acid synthesis: 1, 8

Biomass reaction biomass379: 0.0030965 10-Formyltetrahydrofolate + 0.0030965 2-Demethylmenaquinone 8 + 0.0030965 5-Methyltetrahydrofolate + 0.0030965 acyl carrier protein + 0.025011 Peptidoglycan polymer (n subunits) + 0.0030965 Adenosylcobalamin + 0.42793 L-alanine + 0.0030965 S-Adenosyl-L-methionine + 0.2467 L-argininium(1+) + 0.20083 L-asparagine + 0.20083 L-aspartate(1-) + 40.1102 ATP + 0.0030965 calcium(2+) + 0.0030965 Chloride + 0.010648 cardiolipin (tetraoctadecanoyl, n-C18:0) + 0.010648 cardiolipin (14-methyl-hexadecanoyl, anteiso-C17) + 0.010648 cardiolipin (15-methyl-hexadecanoyl, iso-C17) + 0.0030965 Coenzyme A + 0.0030965 Co2+ + 0.025011 core oligosaccharide lipid A + 0.084104 CTP + 0.0030965 Cu2+ + 0.076146 L-cysteine + 0.014806 dATP + 0.017234 dCTP + 0.017234 dGTP + DNA replication + 0.014806 dTTP + 0.0030965 Flavin adenine dinucleotide oxidized + 0.0030965 Fe2+ + 0.0030965 Fe3+ + 0.21909 L-glutamine + 0.21909 L-glutamate(1-) + 0.50987 Glycine + 0.0030965 Reduced glutathione + 0.13541 GTP + 35.5403 Water + 0.079264 L-histidine + 0.2418 L-isoleucine + 0.0030965 potassium + 0.37539 L-leucine + 0.28544 L-lysinium(1+) + 0.1278 L-methionine + 0.0030965 magnesium + 0.0030965 Mn2+ + 0.0030965 Menaquinone 8 + 0.0030965 Nicotinamide adenine dinucleotide + 0.0030965 Nicotinamide adenine dinucleotide phosphate + 0.010648 phosphatidylethanolamine (dioctadecanoyl, n-C18:0) + 0.010648 Phosphatidylethanolamine (14-methyl-hexadecanoyl, anteiso-C17) + 0.010648 Phosphatidylethanolamine (15-methyl-hexadecanoyl, iso-C17) + 0.010648 Phosphatidylglycerol (dioctadecanoyl, n-C18:0) + 0.010648 Phosphatidylglycerol (14-methyl-hexadecanoyl, anteiso-C17) + 0.010648 Phosphatidylglycerol (15-methyl-hexadecanoyl, iso-C17) + 0.15452 L-phenylalanine + 0.0030965 Protoheme + 0.18435 L-proline + Protein biosynthesis + 0.0030965 Putrescine + 0.0030965 Pyridoxal 5-phosphate + 0.0030965 Ubiquinone-8 + 0.0030965 Riboflavin + RNA transcription + 0.17946 L-serine + 0.0030965 Siroheme + 0.0030965 sulfate + 0.0030965 Spermidine + 0.0030965 5,6,7,8-Tetrahydrofolate + 0.0030965 Thiamine diphosphate + 0.21107 L-threonine + 0.047202 L-tryptophan + 0.12068 L-tyrosine + 0.025011 Undecaprenyl diphosphate + 0.090832 UTP + 0.35223 L-valine + 0.0030965 Zinc => 0.025011 Peptidoglycan polymer (n-1 subunits) + 40 ADP + 0.0030965 apoprotein + Produced biomass + 0.0030965 Cobinamide + 0.0030965 5,6-Dimethylbenzimidazole + 40 proton + 39.9969 hydrogenphosphate + 0.4846 Diphosphate